One subsystem of mbry_add_from_modelseed_4 (xinlia/BuildGEM), a genome-scale metabolic model of Methylocystis bryophila: 18 reactions.
The model file names no subsystems; reactions are grouped by the subsystem or pathway that their identifiers have in BiGG, VMH, KEGG or MetaCyc, so a group may be only a fragment of its pathway.

1. Phosphoenolpyruvate:D-erythrose-4-phosphate C-(1-carboxyvinyl)transferase (phosphate hydrolysing, 2-carboxy-2-oxoethyl-forming), EC 2.5.1.54, 4.1.2.15
   H2O + Phosphoenolpyruvate + D-Erythrose4-phosphate -> DAHP + Phosphate  (cytosol)

2. 2-Dehydro-3-deoxy-D-arabino-heptonate 7-phosphate phosphate-lyase (cyclyzing), EC 4.2.3.4
   DAHP -> Phosphate + 5-Dehydroquinate  (cytosol)

3. 3-Dehydroquinate hydro-lyase, EC 4.2.1.10
   5-Dehydroquinate <-> H2O + 3-Dehydroshikimate  (cytosol)

4. Shikimate:NADP+ 3-oxidoreductase, EC 1.1.1.25, 1.1.1.282
   NADP + Shikimate <-> 3-Dehydroshikimate + NADPH + H+  (cytosol)

5. N-(5-Phospho-beta-D-ribosyl)anthranilate ketol-isomerase, EC 5.3.1.24
   N-5-phosphoribosyl-anthranilate <-> 1-(2-carboxyphenylamino)-1-deoxyribulose 5-phosphate  (cytosol)

6. 1-(2-Carboxyphenylamino)-1-deoxy-D-ribulose-5-phosphate carboxy-lyase(cyclizing), EC 4.1.1.48
   1-(2-carboxyphenylamino)-1-deoxyribulose 5-phosphate + H+ <-> H2O + CO2 + Indoleglycerol phosphate  (cytosol)

7. (1S,2R)-1-C-(indol-3-yl)glycerol 3-phosphate D-glyceraldehyde-3-phosphate-lyase, EC 4.1.2.8, 4.2.1.20
   Indoleglycerol phosphate <-> indol + Glyceraldehyde3-phosphate  (cytosol)

8. L-serine hydro-lyase (adding indole; L-tryptophan-forming), EC 4.2.1.122, 4.2.1.20
   L-Serine + indol -> H2O + L-Tryptophan  (cytosol)

9. N-(5-Phospho-D-ribosyl)anthranilate:pyrophosphate phosphoribosyl-transferase, EC 2.4.2.18
   PPi + H+ + N-5-phosphoribosyl-anthranilate <-> Anthranilate + PRPP  (cytosol)

10. prephenate hydro-lyase (decarboxylating; phenylpyruvate-forming), EC 4.2.1.51, 4.2.1.91
   Prephenate + H+ <-> H2O + CO2 + Phenylpyruvate  (cytosol)

11. L-arogenate hydro-lyase (decarboxylating; L-phenylalanine-forming), EC 4.2.1.51, 4.2.1.91
   Pretyrosine + H+ -> H2O + CO2 + L-Phenylalanine  (cytosol)

12. Prephenate:NAD+ oxidoreductase(decarboxylating), EC 1.3.1.12
   NAD + Prephenate <-> NADH + CO2 + p-hydroxyphenylpyruvate  (cytosol)

13. L-arogenate:NAD+ oxidoreductase, EC 1.3.1.43, 1.3.1.79
   NAD + Pretyrosine -> NADH + CO2 + L-Tyrosine  (cytosol)

14. ATP:shikimate 3-phosphotransferase, EC 2.7.1.71
   Shikimate + ATP -> ADP + H+ + 3-phosphoshikimate  (cytosol)

15. Phosphoenolpyruvate:3-phosphoshikimate 5-O-(1-carboxyvinyl)-transferase, EC 2.5.1.19
   3-phosphoshikimate + Phosphoenolpyruvate <-> Phosphate + 5-O--1-Carboxyvinyl-3-phosphoshikimate  (cytosol)

16. 5-O-(1-Carboxyvinyl)-3-phosphoshikimate phosphate-lyase (chorismate-forming), EC 4.2.3.5
   5-O--1-Carboxyvinyl-3-phosphoshikimate -> Chorismate + Phosphate  (cytosol)

17. chorismate pyruvate-lyase (amino-accepting; anthranilate-forming), EC 4.1.3.27
   NH3 + Chorismate -> H2O + Pyruvate + H+ + Anthranilate  (cytosol)

18. Chorismate pyruvate-lyase (amino-accepting), EC 4.1.3.27
   L-Glutamine + Chorismate -> Pyruvate + L-Glutamate + H+ + Anthranilate  (cytosol)

Subsystem: Phenylalanine, tyrosine and tryptophan biosynthesis